One subsystem of output_orthofinder_from_creinhardtii (svooss/iSO1949_N_oceanica-GEM), a genome-scale metabolic model of Chlamydomonas reinhardtii: 8 reactions and 10 genes.

1. glutathione synthase, EC 6.3.2.3
   ATP + gamma-L-Glutamyl-L-cysteine + Glycine -> ADP + Phosphate + Reduced glutathione + 2 H+  (chloroplast)
   Genes: Cre17.g708800.t1.1

2. AMP,sulfite:glutathione-disulfide oxidoreductase (adenosine-5'-phosphosulfate-forming), chloroplast
   AMP + HSO3- + Oxidized glutathione + H+ <-> Adenosine 5'-phosphosulfate + 2 Reduced glutathione  (chloroplast)
   Genes: Cre12.g517150.t1.1

3. AMP,sulfite:glutathione-disulfide oxidoreductase (adenosine-5'-phosphosulfate-forming), mitochondria
   AMP + HSO3- + Oxidized glutathione + H+ <-> Adenosine 5'-phosphosulfate + 2 Reduced glutathione  (mitochondria)
   Genes: Cre12.g517150.t1.1

4. 5-oxo-L-proline amidohydrolase (ATP-hydrolysing), EC 3.5.2.9
   5-Oxoproline + 2 H2O + ATP -> H+ + L-Glutamate + Phosphate + ADP  (cytosol)
   Genes: Cre07.g325748.t1.1

5. AMP,sulfite:glutathione-disulfide oxidoreductase (adenosine-5'-phosphosulfate-forming), cytosol
   AMP + HSO3- + Oxidized glutathione + H+ <-> Adenosine 5'-phosphosulfate + 2 Reduced glutathione  (cytosol)
   Genes: Cre12.g517150.t1.1

6. glutathione:hydrogen-peroxide oxidoreductase
   Hydrogen peroxide + 2 Reduced glutathione -> Oxidized glutathione + 2 H2O  (cytosol)
   Genes: Cre03.g197750.t1.2 or Cre10.g458450.t1.1 or Cre02.g078300.t1.1

7. glutathione gamma-glutamylaminopeptidase
   Reduced glutathione + H2O -> L-Cysteinylglycine + L-Glutamate  (cytosol)
   Genes: Cre17.g698650.t1.1

8. L-cysteinylglycine dipeptidase
   L-Cysteinylglycine + H2O + H+ -> L-Cysteine + Glycine  (cytosol)
   Genes: Cre01.g007700.t1.1 or Cre04.g213250.t1.2 or Cre17.g736650.t1.2

Subsystem: Glutathione metabolism